Cardiolipin Biosynthesis CL(14:0/16:0/18:1(9Z)/18:2(9Z,12Z)) (PW201471)

Organism: Homo sapiens
Category: Metabolic

Reactions among these elements:
1. Dihydroxyacetone phosphate + NADH => Glycerol 3-phosphate + NAD; catalyst: Glycerol-3-phosphate dehydrogenase [NAD(+)], cytoplasmic (GPD1)
2. CDP-DG(14:0/16:0) + Glycerol 3-phosphate => PGP(14:0/16:0) + Cytidine monophosphate; catalyst: CDP-diacylglycerol--glycerol-3-phosphate 3-phosphatidyltransferase, mitochondrial
3. Tetradecanoyl-CoA  + Glycerol 3-phosphate => Coenzyme A + LysoPA(14:0/0:0); catalyst: Glycerol-3-phosphate acyltransferase (GPAM), glycerol-3-phosphate acyltransferase

Proteins:
Glycerol-3-phosphate dehydrogenase [NAD(+)], cytoplasmic (GPD1, P21695); 1-Acyl-sn-glycerol-3-phosphate acyltransferase epsilon (AGPAT5, Q9NUQ2); Phosphatidate cytidylyltransferase 2 (CDS2, O95674); CDP-diacylglycerol--glycerol-3-phosphate 3-phosphatidyltransferase, mitochondrial (PGS1, Q32NB8); Phosphatidylglycerophosphatase and protein-tyrosine phosphatase 1 (PTPMT1, Q8WUK0); Cardiolipin synthase (CRLS1, Q9UJA2); Glycerol-3-phosphate acyltransferase

Genes in the diagram:
GPAM

Metabolites:
CDP-DG(14:0/16:0); CDP-DG(18:1(9Z)/18:2(9Z,12Z)); CL(14:0/16:0/18:1(9Z)/18:2(9Z,12Z)); Coenzyme A; Cytidine monophosphate; Cytidine triphosphate; Dihydroxyacetone phosphate; Glycerol 3-phosphate; Hydrogen Ion; LysoPA(14:0/0:0); NAD; NADH; PA(14:0/16:0); PG(16:0/16:0); PGP(14:0/16:0); Phosphate; Pyrophosphate; Tetradecanoyl-CoA ; Water

Summary:
Cardiolipin (CL) is an important component of the inner mitochondrial membrane where it constitutes about 20% of the total lipid composition. It is essential for the optimal function of numerous enzymes that are involved in mitochondrial energy metabolism (Wikipedia). Cardiolipin biosynthesis occurs mainly in the mitochondria, but there also exists an alternative synthesis route for CDP-diacylglycerol that takes place in the endoplasmic reticulum. This second route may supplement this pathway. All membrane-localized enzymes are coloured dark green in the image. First, dihydroxyacetone phosphate (or glycerone phosphate) from glycolysis is used by the cytosolic enzyme glycerol-3-phosphate dehydrogenase [NAD(+)] to synthesize sn-glycerol 3-phosphate. Second, the mitochondrial outer membrane enzyme glycerol-3-phosphate acyltransferase esterifies an acyl-group to the sn-1 position of sn-glycerol 3-phosphate to form 1-acyl-sn-glycerol 3-phosphate (lysophosphatidic acid or LPA). Third, the enzyme 1-acyl-sn-glycerol-3-phosphate acyltransferase converts LPA into phosphatidic acid (PA or 1,2-diacyl-sn-glycerol 3-phosphate) by esterifying an acyl-group to the sn-2 position of the glycerol backbone. PA is then transferred to the inner mitochondrial membrane to continue cardiolipin synthesis. Fourth, magnesium-dependent phosphatidate cytidylyltransferase catalyzes the conversion of PA into CDP-diacylglycerol. Fifth, CDP-diacylglycerol--glycerol-3-phosphate 3-phosphatidyltransferase synthesizes phosphatidylglycerophosphate (PGP). Sixth, phosphatidylglycerophosphatase and protein-tyrosine phosphatase dephosphorylates PGP to form phosphatidylglycerol (PG). Last, cardiolipin synthase catalyzes the synthesis of cardiolipin by transferring a phosphatidyl group from a second CDP-diacylglycerol to PG. It requires a divalent metal cation cofactor.

References:
PMID 16678169, PMID 21173190, PMID 22409430, PMID 18238778, PMID 16460752